2-Oxocarboxylic acid metabolism - Streptococcus pneumoniae JJA (serotype 14)
KEGG pathway sjj01210
Organism: Streptococcus pneumoniae JJA (serotype 14) (Prokaryotes > Bacteria > Bacilli > Streptococcus)
Projected from a reference pathway through KEGG orthologs, so not all of it need apply to this organism.
Class: Pathway map

2-Oxocarboxylic acids, also called 2-oxo acids and alpha-keto acids, are the most elementary set of metabolites that includes pyruvate (2-oxopropanoate), 2-oxobutanoate, oxaloacetate (2-oxosuccinate) and 2-oxoglutarate. This diagram illustrates the architecture of chain extension and modification reaction modules for 2-oxocarboxylic acids. The chain extension module RM001 is a tricarboxylic pathway where acetyl-CoA derived carbon is used to extend the chain length by one. The chain modification modules RM002 (including RM032) and RM033, together with a reductive amination step (RC00006 or RC00036), generate basic and branched-chain amino acids, respectively. The modification module RM030 is used in the biosynthesis of glucosinolates, a class of plant secondary metabolites, for conversion to oxime followed by addition of thio-glucose moiety. Furthermore, the chain extension from 2-oxoadipate to 2-oxosuberate is followed by coenzyme B biosynthesis in methonogenic archaea.

Valine/isoleucine biosynthesis, pyruvate => valine / 2-oxobutanoate => isoleucine (module M00019, complete in this genome)
(1) Pyruvate => (S)-2-Acetolactate. (S)-2-Acetolactate + CO2 <=> 2 Pyruvate (R00226, EC 2.2.1.6). Catalysed by acetolactate synthase I/II/III large subunit: ilvB (SPJ_0428); acetolactate synthase I/III small subunit: ilvN (SPJ_0429).
(2) (S)-2-Acetolactate <=> 3-Hydroxy-3-methyl-2-oxobutanoic acid (R05071, EC 1.1.1.86). Catalysed by ketol-acid reductoisomerase: ilvC (SPJ_0430).
(3) 3-Hydroxy-3-methyl-2-oxobutanoic acid => (R)-2,3-Dihydroxy-3-methylbutanoate. (R)-2,3-Dihydroxy-3-methylbutanoate + NADP+ <=> 3-Hydroxy-3-methyl-2-oxobutanoic acid + NADPH + H+ (R04440, EC 1.1.1.86). Catalysed by ketol-acid reductoisomerase: ilvC.
* Alternative to steps 2-3: (S)-2-Acetolactate => (R)-2,3-Dihydroxy-3-methylbutanoate. (R)-2,3-Dihydroxy-3-methylbutanoate + NADP+ <=> (S)-2-Acetolactate + NADPH + H+ (R04439, EC 1.1.1.86). Catalysed by ketol-acid reductoisomerase: ilvC.
(4) (R)-2,3-Dihydroxy-3-methylbutanoate => 3-Methyl-2-oxobutanoic acid. (R)-2,3-Dihydroxy-3-methylbutanoate <=> 3-Methyl-2-oxobutanoic acid + H2O (R04441, EC 4.2.1.9). Catalysed by dihydroxy-acid dehydratase: ilvD (SPJ_2151).
(5) 3-Methyl-2-oxobutanoic acid <=> L-Valine. L-Valine + 2-Oxoglutarate <=> 3-Methyl-2-oxobutanoic acid + L-Glutamate (R01214, EC 2.6.1.42). Catalysed by branched-chain amino acid aminotransferase: ilvE (SPJ_0793).
(6) New starting compound: 2-Oxobutanoate => (S)-2-Aceto-2-hydroxybutanoate. Pyruvate + 2-Oxobutanoate <=> (S)-2-Aceto-2-hydroxybutanoate + CO2 (R08648, EC 2.2.1.6). Catalysed by acetolactate synthase I/II/III large subunit: ilvB; acetolactate synthase I/III small subunit: ilvN.
(7) (S)-2-Aceto-2-hydroxybutanoate <=> (R)-3-Hydroxy-3-methyl-2-oxopentanoate (R05069, EC 1.1.1.86). Catalysed by ketol-acid reductoisomerase: ilvC.
(8) (R)-3-Hydroxy-3-methyl-2-oxopentanoate => (R)-2,3-Dihydroxy-3-methylpentanoate. (R)-2,3-Dihydroxy-3-methylpentanoate + NADP+ <=> (R)-3-Hydroxy-3-methyl-2-oxopentanoate + NADPH + H+ (R05068, EC 1.1.1.86). Catalysed by ketol-acid reductoisomerase: ilvC.
(9) (R)-2,3-Dihydroxy-3-methylpentanoate => (S)-3-Methyl-2-oxopentanoic acid. (R)-2,3-Dihydroxy-3-methylpentanoate <=> (S)-3-Methyl-2-oxopentanoic acid + H2O (R05070, EC 4.2.1.9). Catalysed by dihydroxy-acid dehydratase: ilvD.
(10) (S)-3-Methyl-2-oxopentanoic acid <=> L-Isoleucine. L-Isoleucine + 2-Oxoglutarate <=> (S)-3-Methyl-2-oxopentanoic acid + L-Glutamate (R02199, EC 2.6.1.42). Catalysed by branched-chain amino acid aminotransferase: ilvE.

Further reactions
* (R)-2-Methylmalate => 2-Methylmaleate. (R)-2-Methylmalate <=> 2-Methylmaleate + H2O (R03896, EC 4.2.1.35). Catalysed by 3-isopropylmalate/(R)-2-methylmalate dehydratase small subunit: SPJ_1169.
* 2-Methylmaleate => D-erythro-3-Methylmalate. 2-Methylmaleate + H2O <=> D-erythro-3-Methylmalate (R03898, EC 4.2.1.35). Catalysed by 3-isopropylmalate/(R)-2-methylmalate dehydratase small subunit: SPJ_1169.
* D-erythro-3-Methylmalate => 2-Oxobutanoate. 2-Oxobutanoate + CO2 + NADH + H+ <=> D-erythro-3-Methylmalate + NAD+ (R00994, EC 1.1.1.85). Catalysed by 3-isopropylmalate dehydrogenase: leuB (SPJ_1171).
* alpha-Isopropylmalate => 2-Isopropylmaleate. alpha-Isopropylmalate <=> 2-Isopropylmaleate + H2O (R03968, EC 4.2.1.33). Catalysed by 3-isopropylmalate/(R)-2-methylmalate dehydratase small subunit: SPJ_1169.
* 2-Isopropylmaleate => (2R,3S)-3-Isopropylmalate. (2R,3S)-3-Isopropylmalate <=> 2-Isopropylmaleate + H2O (R04001, EC 4.2.1.33). Catalysed by 3-isopropylmalate/(R)-2-methylmalate dehydratase small subunit: SPJ_1169.
* (2R,3S)-3-Isopropylmalate => (2S)-2-Isopropyl-3-oxosuccinate. (2R,3S)-3-Isopropylmalate + NAD+ <=> (2S)-2-Isopropyl-3-oxosuccinate + NADH + H+ (R04426, EC 1.1.1.85). Catalysed by 3-isopropylmalate dehydrogenase: leuB.
* L-Aspartate => 4-Phospho-L-aspartate. ATP + L-Aspartate <=> ADP + 4-Phospho-L-aspartate (R00480, EC 2.7.2.4). Catalysed by aspartate kinase: SPJ_0400.
* 4-Phospho-L-aspartate => L-Aspartate 4-semialdehyde. L-Aspartate 4-semialdehyde + Orthophosphate + NADP+ <=> 4-Phospho-L-aspartate + NADPH + H+ (R02291, EC 1.2.1.11). Catalysed by aspartate-semialdehyde dehydrogenase: asd (SPJ_0954).
* 2-Oxoglutarate <=> L-Glutamate. L-Alanine + 2-Oxoglutarate <=> Pyruvate + L-Glutamate (R00258, EC 2.6.1.2). Catalysed by alanine-synthesizing transaminase: SPJ_1987.
* 2-Oxoglutarate => Succinyl-CoA. 2-Oxoglutarate + CoA + NAD+ <=> Succinyl-CoA + CO2 + NADH + H+ (R08549, EC 1.2.1.105). Catalysed by dihydrolipoyl dehydrogenase: lpdA (SPJ_1080).
* 2-Oxoadipate => Glutaryl-CoA. 2-Oxoadipate + CoA + NAD+ <=> Glutaryl-CoA + CO2 + NADH + H+ (R01933, EC 1.2.1.-). Catalysed by dihydrolipoyl dehydrogenase: lpdA.
* Pyruvate => Acetyl-CoA. Pyruvate + CoA + NAD+ <=> Acetyl-CoA + CO2 + NADH + H+ (R00209, EC 1.2.1.104). Catalysed by pyruvate dehydrogenase E1 component subunit alpha: SPJ_1083; pyruvate dehydrogenase E1 component subunit beta: SPJ_1082; dihydrolipoyl dehydrogenase: lpdA; pyruvate dehydrogenase E2 component (dihydrolipoyllysine-residue acetyltransferase): SPJ_1081.
* (S)-2-Acetolactate => (R)-Acetoin. (S)-2-Acetolactate <=> (R)-Acetoin + CO2 (R02948, EC 4.1.1.5). Catalysed by acetolactate decarboxylase: budA (SPJ_1291).
* 3-Methyl-2-oxobutanoic acid => 2-Methylpropanoyl-CoA. 3-Methyl-2-oxobutanoic acid + CoA + NAD+ <=> 2-Methylpropanoyl-CoA + CO2 + NADH + H+ (R01210, EC 1.2.1.25). Catalysed by dihydrolipoyl dehydrogenase: lpdA.
* 2-Oxobutanoate <=> (S)-2-Aminobutanoate. (S)-2-Aminobutanoate + 2-Oxoglutarate <=> 2-Oxobutanoate + L-Glutamate (R10991, EC 2.6.1.42). Catalysed by branched-chain amino acid aminotransferase: ilvE.
* (S)-3-Methyl-2-oxopentanoic acid => (S)-2-Methylbutanoyl-CoA. (S)-3-Methyl-2-oxopentanoic acid + CoA + NAD+ <=> (S)-2-Methylbutanoyl-CoA + CO2 + NADH + H+ (R03171, EC 1.2.1.25). Catalysed by dihydrolipoyl dehydrogenase: lpdA.
* alpha-Isopropylmalate => (2R,3S)-3-Isopropylmalate. (2R,3S)-3-Isopropylmalate <=> alpha-Isopropylmalate (R10170, EC 4.2.1.33). Catalysed by 3-isopropylmalate/(R)-2-methylmalate dehydratase small subunit: SPJ_1169.
* (2R,3S)-3-Isopropylmalate => 4-Methyl-2-oxopentanoate. (2R,3S)-3-Isopropylmalate + NAD+ <=> 4-Methyl-2-oxopentanoate + CO2 + NADH + H+ (R10052, EC 1.1.1.85). Catalysed by 3-isopropylmalate dehydrogenase: leuB.
* 4-Methyl-2-oxopentanoate <=> L-Leucine. L-Leucine + 2-Oxoglutarate <=> 4-Methyl-2-oxopentanoate + L-Glutamate (R01090, EC 2.6.1.42). Catalysed by branched-chain amino acid aminotransferase: ilvE.
* 4-Methyl-2-oxopentanoate => 3-Methylbutanoyl-CoA. 4-Methyl-2-oxopentanoate + CoA + NAD+ <=> 3-Methylbutanoyl-CoA + CO2 + NADH + H+ (R01651, EC 1.2.1.25). Catalysed by dihydrolipoyl dehydrogenase: lpdA.
* Links 2-Oxo-5-methylthiopentanoic acid and Homomethionine. 2-Oxo-5-methylthiopentanoic acid + L-Amino acid <=> Homomethionine + 2-Oxo acid (R08622, EC 2.6.1.-). Catalysed by branched-chain amino acid aminotransferase: ilvE.
* Links 2-Oxo-6-methylthiohexanoic acid and Dihomomethionine. 2-Oxo-6-methylthiohexanoic acid + L-Amino acid <=> Dihomomethionine + 2-Oxo acid (R08626, EC 2.6.1.-). Catalysed by branched-chain amino acid aminotransferase: ilvE.

Modules complete in this genome
* Valine/isoleucine biosynthesis, pyruvate => valine / 2-oxobutanoate => isoleucine (M00019)
* Pyruvate oxidation, pyruvate => acetyl-CoA (M00307)
